Sulfur cycle - Enterobacter sichuanensis
KEGG pathway esh01320
Organism: Enterobacter sichuanensis (Prokaryotes > Bacteria > Enterobacteria > Enterobacter)
Derived from the reference map by orthology, which does not show that the pathway is active here.
Class: Pathway map

[Assimilatory sulfate reduction, sulfate => H2S (module M00176, complete in this genome)]
Step 1: Sulfate => Adenylyl sulfate. ATP + Sulfate <=> Diphosphate + Adenylyl sulfate (R00529, EC 2.7.7.4). Catalysed by sulfate adenylyltransferase subunit 1: C1N69_18230; sulfate adenylyltransferase subunit 2: C1N69_18235.
Step 2: Adenylyl sulfate => 3'-Phosphoadenylyl sulfate. ATP + Adenylyl sulfate <=> ADP + 3'-Phosphoadenylyl sulfate (R00509, EC 2.7.1.25). Catalysed by adenylylsulfate kinase: cysC (C1N69_18225).
Step 3: 3'-Phosphoadenylyl sulfate => Sulfite. Thioredoxin + 3'-Phosphoadenylyl sulfate <=> Thioredoxin disulfide + Sulfite + Adenosine 3',5'-bisphosphate (R02021, EC 1.8.4.8). Catalysed by phosphoadenosine phosphosulfate reductase: C1N69_18250.
Step 4: Sulfite => Hydrogen sulfide. Hydrogen sulfide + 3 NADP+ + 3 H2O <=> Sulfite + 3 NADPH + 3 H+ (R00858, EC 1.8.1.2). Catalysed by sulfite reductase (NADPH) flavoprotein alpha-component: cysJ (C1N69_18260); sulfite reductase (NADPH) hemoprotein beta-component: C1N69_18255.

[Further reactions]
Hydrogen sulfide => L-Cysteine. O-Acetyl-L-serine + Hydrogen sulfide <=> L-Cysteine + Acetate (R00897, EC 2.5.1.47). Catalysed by cysteine synthase: C1N69_05000, cysK (C1N69_16345).

[Modules complete in this genome]
Cysteine biosynthesis, serine => cysteine (M00021)
Assimilatory sulfate reduction, sulfate => H2S (M00176)
